A KEGG organism pathway
Organism: Arcobacter sp. 15-2 (Prokaryotes > Bacteria > Campylobacterota > Arcobacter)
Derived from the reference map by orthology, which does not show that the pathway is active here.
Only part of this genome's gene assignments is listed here.

Reactions:
Phosphoenolpyruvate => Pyruvate. ATP + Pyruvate <=> ADP + Phosphoenolpyruvate (R00200, EC 2.7.1.40). Catalysed by pyruvate kinase: pyk (ALC152_02350).
Enzyme N6-(dihydrolipoyl)lysine <=> Enzyme N6-(lipoyl)lysine. Enzyme N6-(dihydrolipoyl)lysine + NAD+ <=> Enzyme N6-(lipoyl)lysine + NADH + H+ (R07618, EC 1.8.1.4). Catalysed by dihydrolipoyl dehydrogenase: lpdA (ALC152_08520).
D-Glucose 1-phosphate <=> alpha-D-Glucose 6-phosphate (R00959, EC 5.4.2.2). Catalysed by phosphoglucomutase: pgm (ALC152_17390).

The pathway described above: Glycolysis / Gluconeogenesis - Arcobacter sp. 15-2
KEGG pathway arco00010
Class: Metabolism > Carbohydrate metabolism

Glycolysis is the process of converting glucose into pyruvate and generating small amounts of ATP (energy) and NADH (reducing power). It is a central pathway that produces important precursor metabolites: six-carbon compounds of glucose-6P and fructose-6P and three-carbon compounds of glycerone-P, glyceraldehyde-3P, glycerate-3P, phosphoenolpyruvate, and pyruvate. Acetyl-CoA, another important precursor metabolite, is produced by oxidative decarboxylation of pyruvate. When the enzyme genes of this pathway are examined in completely sequenced genomes, the reaction steps of three-carbon compounds from glycerone-P to pyruvate form a conserved core module, which is found in almost all organisms and which sometimes contains operon structures in bacterial genomes. Gluconeogenesis is a synthesis pathway of glucose from noncarbohydrate precursors. It is essentially a reversal of glycolysis with minor variations of alternative paths.
